# De Novo Triacylglycerol Biosynthesis TG(22:0/18:3(9Z,12Z,15Z)/22:5(4Z,7Z,10Z,13Z,16Z)) (SMP0134319)

Organism: Mus musculus
Category: Metabolite Pathway / Metabolic

## Summary
A triglyceride (TG, triacylglycerol, TAG, or triacylglyceride) is an ester derived from glycerol and three fatty acids. Triglycerides are the main constituents of body fat in humans and other animals, as well as vegetable fat. They are also present in the blood to enable the bidirectional transference of adipose fat and blood glucose from the liver, and are a major component of human skin oils. (Wikipedia) De novo biosynthesis of triglycerides is also known as the phosphatidic acid pathway, and it is mainly associated with the liver and adipose tissue. All membrane-localized enzymes are coloured dark green in the image. First, dihydroxyacetone phosphate (or glycerone phosphate) from glycolysis is used by the cytosolic enzyme glycerol-3-phosphate dehydrogenase [NAD(+)] to synthesize sn-glycerol 3-phosphate. Second, the mitochondrial outer membrane enzyme glycerol-3-phosphate acyltransferase esterifies an acyl-group to the sn-1 position of sn-glycerol 3-phosphate to form 1-acyl-sn-glycerol 3-phosphate (lysophosphatidic acid or LPA). The next three steps are localized to the endoplasmic reticulum membrane. The enzyme 1-acyl-sn-glycerol-3-phosphate acyltransferase converts LPA into phosphatidic acid (1,2-diacyl-sn-glycerol 3-phosphate) by esterifying an acyl-group to the sn-2 position of the glycerol backbone. Next, magnesium-dependent phosphatidate phosphatase catalyzes the conversion of phosphatidic acid into diacylglycerol. Last, the enzyme diacylglycerol O-acyltransferase synthesizes triacylglycerol from diacylglycerol and a fatty acyl-CoA.

## Reactions among these elements
1. Dihydroxyacetone phosphate + NADH => Glycerol 3-phosphate + NAD; enzyme: Glycerol-3-phosphate dehydrogenase [NAD(+)], cytoplasmic (Gpd1)
2. Docosanoyl-CoA + Glycerol 3-phosphate => Coenzyme A + LysoPA(22:0/0:0); enzyme: Glycerol-3-phosphate acyltransferase (Gpam)
3. LysoPA(22:0/0:0) + α-Linolenoyl-CoA => Coenzyme A + PA(22:0/18:3(9Z,12Z,15Z)); enzyme: 1-Acyl-sn-glycerol-3-phosphate acyltransferase
4. PA(22:0/18:3(9Z,12Z,15Z)) + Water => DG(22:0/18:3(9Z,12Z,15Z)/0:0) + Phosphate; enzyme: Phosphatidate phosphatase
5. DG(22:0/18:3(9Z,12Z,15Z)/0:0) + Osbondoyl-CoA => TG(22:0/18:3(9Z,12Z,15Z)/22:5(4Z,7Z,10Z,13Z,16Z)) + Coenzyme A; enzyme: Diacylglycerol O-acyltransferase

## Proteins
Glycerol-3-phosphate dehydrogenase [NAD(+)], cytoplasmic (Gpd1, P13707)

## Metabolites
Coenzyme A; DG(22:0/18:3(9Z,12Z,15Z)/0:0); Dihydroxyacetone phosphate; Docosanoyl-CoA; Glycerol 3-phosphate; Hydrogen Ion; LysoPA(22:0/0:0); NAD; NADH; Osbondoyl-CoA; PA(22:0/18:3(9Z,12Z,15Z)); Phosphate; TG(22:0/18:3(9Z,12Z,15Z)/22:5(4Z,7Z,10Z,13Z,16Z)); Water; α-Linolenoyl-CoA

## References
PMID 3027100, PMID 3755721, PMID 3015943, PMID 1721057, PMID 16682971, PMID 16141072, PMID 9299423, PMID 14656967, PMID 15367102, PMID 11792863, PMID 11138012, PMID 9789033